Drug metabolism - other enzymes in Ruminococcus sp. CAG:624 & UBA6407 & UBA4697 (metagenomic species pangenome msp_0752)
Subsystem of Gut microbiome atlas model msp_0752, a genome-scale metabolic model of Ruminococcus sp. CAG:624 & UBA6407 & UBA4697 (metagenomic species pangenome msp_0752). It holds 9 reactions.
The model file names no subsystems; reactions are grouped by the subsystem or pathway that their identifiers have in BiGG, VMH, KEGG or MetaCyc, so a group may be only a fragment of its pathway.

1. 5'-deoxy-5-fluorocytidine aminohydrolase (rxn11749), EC 3.5.4.5
   NH3 + Doxifluridine -> H2O + H+ + 5'-Deoxy-5-fluorocytidine  (cytosol)

2. 5,6-dihydro-5-fluorouracil amidohydrolase (rxn11755), EC 3.5.2.2
   H2O + 5-Fluorodihydrouracil -> H+ + 2-Fluoro-3-ureidopropionic acid  (cytosol)

3. 5-fluorouridine monophosphate:diphosphate (rxn11759), EC 2.4.2.10
   PRPP + 5-FU -> PPi + 5-Fluorouridine monophosphate  (cytosol)

4. ATP:5-fluorouridine 5'-phosphotransferase (rxn11760), EC 2.7.1.48
   ATP + 5-Fluorouridine <-> ADP + 5-Fluorouridine monophosphate  (cytosol)

5. 6-thioinosine 5'-monophosphate:diphosphate (rxn11765), EC 2.4.2.8
   PRPP + Mercaptopurine <-> PPi + 6-Thioinosine 5'-monophosphate  (cytosol)

6. 6-thioinosine 5'-monophosphate:NAD+ oxidoreductase (rxn11768), EC 1.1.1.205
   H2O + NAD + 6-Thioinosine 5'-monophosphate <-> NADH + H+ + 6-Thioxanthine 5'-monophosphate  (cytosol)

7. 6-methylthiopurine 5'-monophosphate ribonucleotide:diphosphate (rxn11766), EC 2.4.2.8
   PRPP + 6-Methylmercaptopurine -> PPi + 6-Methylthioinosine-5'-monophosphate  (cytosol)

8. 6-thioguanosine monophosphate:diphosphate (rxn11773), EC 2.4.2.8
   PRPP + Thioguanine <-> PPi + 6-Thioguanosine monophosphate  (cytosol)

9. 6-thioxanthine 5'-monophosphate:L-glutamine amido-ligase (rxn11772), EC 6.3.5.2
   PPi + AMP + L-Glutamate + H+ + 6-Thioguanosine monophosphate -> H2O + ATP + L-Glutamine + 6-Thioxanthine 5'-monophosphate  (cytosol)